ArabidopsisCoreModel (SysBioInra/RBApy): proline degradation
Organism: Arabidopsis thaliana
5 reactions and 3 genes.

- NAD+ + Proline => 2 H+, proton + NADH + 1-Pyrroline-5-carboxylate in the mitochondrion. Pro dehydrogenase (EC 1.5.99.8), encoded by ERD5 or AT5G38710.
- NAD+ + 2 H2O, water + 1-Pyrroline-5-carboxylate => H+, proton + NADH + Glutamate in the mitochondrion. P5C dehydrogenase (EC 1.5.1.12), encoded by ALDH12A1.
- 2 H2O, water + NADP+ + 1-Pyrroline-5-carboxylate => H+, proton + NADPH + Glutamate in the mitochondrion. P5C dehydrogenase (EC 1.5.1.12), encoded by ALDH12A1.
- NADP+ + Proline => 2 H+, proton + NADPH + 1-Pyrroline-5-carboxylate in the mitochondrion. Pro dehydrogenase (EC 1.5.99.8), encoded by ERD5 or AT5G38710.
- 2 H2O, water + NAD+ + 1-Pyrroline-5-carboxylate => H+, proton + NADH + Glutamate in the chloroplast. P5C dehydrogenase (EC 1.5.1.12), encoded by ALDH12A1.

Genes: ERD5, AT5G38710, ALDH12A1